One subsystem of AGORA2 Enterococcus faecalis SF1592, a genome-scale metabolic model of Enterococcus faecalis SF1592, version 2.01: 11 reactions and 9 genes.

reaction | equation | compartment | EC | gene rule | PMID
NAD Kinase | ATP + Nicotinamide adenine dinucleotide => ADP + proton + Nicotinamide adenine dinucleotide phosphate | cytosol | 2.7.1.23 | UCY_RS16675 | -
NAD kinase (dTTP) | dTTP + Nicotinamide adenine dinucleotide => dTDP + proton + Nicotinamide adenine dinucleotide phosphate | cytosol | 2.7.1.23 | UCY_RS16675 | -
NADH peroxidase | Hydrogen peroxide + proton + Nicotinamide adenine dinucleotide - reduced => 2 Water + Nicotinamide adenine dinucleotide | cytosol | - | UCY_RS13865 | -
Purine-Nucleoside Phosphorylase | hydrogenphosphate + N-Ribosylnicotinamide <=> proton + Nicotinamide + alpha-D-Ribose 1-phosphate | cytosol | 2.4.2.-, 2.4.2.1 | (UCY_RS05040 or UCY_RS05035) or UCY_RS05035 | -
nicotinamidase | Water + Nicotinamide => Nicotinate + Ammonium | cytosol | 3.5.1.19 | UCY_RS19440 | -
NAPRTase | proton + Nicotinate + 5-Phospho-alpha-D-ribose 1-diphosphate => Nicotinate D-ribonucleotide + Diphosphate | cytosol | 2.4.2.11 | UCY_RS16475 | -
Nicotinate-Nucleotide Adenylyltransferase | ATP + proton + Nicotinate D-ribonucleotide => Deamino-NAD+ + Diphosphate | cytosol | 2.7.7.1, 2.7.7.18 | 1158630.3.2574_4.peg | -
NAD synthase (nh3) | ATP + Deamino-NAD+ + Ammonium => AMP + proton + Nicotinamide adenine dinucleotide + Diphosphate | cytosol | 6.3.1.5, 6.3.5.1 | 1158630.3.2342.peg | -
Nicotinate-nucleotide dimethylbenzimidazole phosphoribosyltransferase | 5,6-Dimethylbenzimidazole + Nicotinate D-ribonucleotide => N1-(5-Phospho-alpha-D-ribosyl)-5,6-dimethylbenzimidazole + proton + Nicotinate | cytosol | 2.4.2.21 | - | -
nucleotide phosphatase | proton + Nicotinate + alpha-D-Ribose 1-phosphate <=> Nicotinate D-ribonucleoside + hydrogenphosphate | cytosol | 2.4.2.1 | UCY_RS05035 or UCY_RS05040 | -
Nicotinate D-Ribonucleotide Phosphohydrolase | Water + Nicotinate D-ribonucleotide => Nicotinate D-ribonucleoside + hydrogenphosphate | cytosol | 3.1.3.-, 3.1.3.5 | UCY_RS04595 | -

Subsystem: NAD metabolism